Tyrosine metabolism in Candidatus Portiera aleyrodidarum BT-B-HRs
Subsystem of Path2Models BMID000000142507, a genome-scale metabolic model of Candidatus Portiera aleyrodidarum BT-B-HRs. It holds 3 reactions and 1 gene.
The model assigns no subsystems; reactions are grouped by the KEGG pathway of their KEGG reaction, so a group may be only a fragment of its pathway. Arrows are two-way because the pipeline did not curate directions.

reaction | equation | compartment | EC | gene rule | PMID
MNXR32524_i: L-tyrosine:2-oxoglutarate aminotransferase | 2-oxoglutarate + L-tyrosine zwitterion <=> 3-(4-hydroxyphenyl)pyruvate + L-glutamate | intracellular | 2.6.1.1, 2.6.1.5, 2.6.1.57, 2.6.1.9 | hisC | -
MNXR14134_i: L-Tyrosine:oxygen oxidoreductase (deaminating) | H(+) + H2O + dioxygen + L-tyrosine zwitterion <=> H(+) + NH4(+) + 3-(4-hydroxyphenyl)pyruvate + hydrogen peroxide | intracellular | 1.4.3.2 | hisC | -
MNXR18726_i: L-tyrosine:pyruvate aminotransferase | pyruvate + L-tyrosine zwitterion <=> 3-(4-hydroxyphenyl)pyruvate + L-alanine zwitterion | intracellular | 2.6.1.58 | hisC | -